AGORA2 Escherichia coli NA114: Inositol phosphate metabolism
Organism: Escherichia coli NA114
11 reactions and 10 genes.

reaction | equation | compartment | EC | gene rule | PMID
HMR_6549: 1-Phosphatidyl-1D-Myo-Inositol-3, 4-Bisphosphate 4-Phosphohydrolase | H2O + 1-phosphatidyl-1D-myo-inositol 3,4-bisphosphate(5-) => 1-phosphatidyl-1D-myo-inositol 3-phosphate(3-) + phosphate | cytosol | 3.1.3.66 | ECNA114_RS16545 | -
MI145PK: Inositol-1, 4, 5-Trisphosphate 3-Kinase | ATP + 1D-myo-inositol 1,4,5-trisphosphate(6-) => ADP + H+ + 1D-myo-inositol 1,3,4,5-tetrakisphosphate(8-) | cytosol | - | ECNA114_RS08535 or WP_000570547.1 | -
MI1345PP: Inositol-1, 3, 4, 5-Trisphosphate 5-Phosphatase | H2O + 1D-myo-inositol 1,3,4,5-tetrakisphosphate(8-) => 1D-myo-inositol 1,3,4-trisphosphate(6-) + phosphate | cytosol | - | WP_000589423.1 | -
MI145PP: Inositol-1, 4, 5-Trisphosphate 5-Phosphatase | H2O + 1D-myo-inositol 1,4,5-trisphosphate(6-) => (1R,2R,3R,4R,5R,6S)-2,3,5,6-tetrahydroxy-4-(phosphonatooxy)cyclohexyl phosphate + phosphate | cytosol | - | WP_000589423.1 | -
MI1PP: Myo-Inositol 1-Phosphatase | H2O + 1D-myo-inositol 1-phosphate(2-) => myo-inositol + phosphate | cytosol | 3.1.3.25 | ECNA114_RS11875 | -
MI34PP: Inositol-3, 4-Bisphosphate 4-Phosphatase | H2O + 1D-myo-Inositol 3,4-bisphosphate => 1D-myo-inositol 3-phosphate(2-) + phosphate | cytosol | 3.1.3.66 | ECNA114_RS16545 | -
MI3PP: Myo-Inositol 3-Phosphatase | H2O + 1D-myo-inositol 3-phosphate(2-) => myo-inositol + phosphate | cytosol | 3.1.3.25 | ECNA114_RS11875 | -
MI4PP: Myo-Inositol 4-Phosphatase | H2O + 1D-myo-inositol 4-phosphate(2-) => myo-inositol + phosphate | cytosol | 3.1.3.25 | ECNA114_RS11875 | -
MINOHPPH: myo-Inositol-hexakisphosphate 6-phosphohydrolase | H2O + myo-inositol hexakisphosphate(12-) <=> myo-inositol 1,3,4,5,6-pentakisphosphate(10-) + phosphate | cytosol | - | ECNA114_RS06945 or WP_001132966.1 | -
PITPPH: Phosphatidylinositol-3,4,5-trisphosphate 3-phosphohydrolase | H2O + 1-phosphatidyl-1D-myo-inositol 3,4,5-trisphosphate(7-) <=> phosphatidylinositol 4,5-bisphosphate + phosphate | cytosol | - | WP_000491527.1 | -
PMIPPT: ATP:1-phosphatidyl-1D-myo-inositol-4-phosphate 5-phosphotransferase | ATP + 1-phosphatidyl-1D-myo-inositol 4-phosphate(3-) <=> ADP + H+ + phosphatidylinositol 4,5-bisphosphate | cytosol | - | WP_000193393.1 or WP_000818618.1 | -